Purine and Pyrimidine Biosynthesis in Eubacterium ventriosum ATCC 27560
Subsystem of Eubacterium ventriosum ATCC 27560 (cgj-tang/MAMBO_MCMC_run), a genome-scale metabolic model of Eubacterium ventriosum ATCC 27560. It holds 21 reactions and 26 genes.
The model file names no subsystems; reactions are grouped by the subsystem or pathway that their identifiers have in BiGG, VMH, KEGG or MetaCyc, so a group may be only a fragment of its pathway.

- L-aspartate(1-) + GTP + IMP -> N6-(1,2-Dicarboxyethyl)-AMP + GDP + 2 H+ + phosphate in the cytosol. adenylosuccinate synthase (EC 6.3.4.4), encoded by 411463.4.peg.1319.
- N6-(1,2-Dicarboxyethyl)-AMP <-> AMP + Fumarate in the cytosol. adenylsuccinate lyase (EC 4.3.2.2), encoded by 411463.4.peg.581.
- (S)-2-[5-Amino-1-(5-phospho-D-ribosyl)imidazole-4-carboxamido]succinate <-> 5-Amino-1-(5-Phospho-D-ribosyl)imidazole-4-carboxamide + Fumarate in the cytosol. adenylosuccinate lyase (EC 4.3.2.2), encoded by 411463.4.peg.581.
- 10-Formyltetrahydrofolate + 5-Amino-1-(5-Phospho-D-ribosyl)imidazole-4-carboxamide <-> 5-Formamido-1-(5-phospho-D-ribosyl)imidazole-4-carboxamide + 5,6,7,8-Tetrahydrofolate in the cytosol. phosphoribosylaminoimidazolecarboxamide formyltransferase (EC 2.1.2.3), encoded by 411463.4.peg.230.
- H2O + IMP <-> 5-Formamido-1-(5-phospho-D-ribosyl)imidazole-4-carboxamide in the cytosol. IMP cyclohydrolase (EC 3.5.4.10), encoded by 411463.4.peg.231.
- (S)-dihydroorotate + Fumarate -> Orotate + Succinate in the cytosol. Fumarate dependent DHORD (EC 1.3.98.1), no gene assigned.
- L-aspartate(1-) + Carbamoyl phosphate -> N-Carbamoyl-L-aspartate + H+ + phosphate in the cytosol. aspartate carbamoyltransferase (EC 2.1.3.2), encoded by 411463.4.peg.381.
- (S)-dihydroorotate + H2O <-> N-Carbamoyl-L-aspartate + H+ in the cytosol. dihydroorotase (EC 3.5.2.3), encoded by 411463.4.peg.603.
- ATP + L-glutamine + H2O + UTP -> ADP + CTP + L-glutamate(1-) + 2 H+ + phosphate in the cytosol. CTP synthase (glutamine) (EC 6.3.4.2), encoded by 411463.4.peg.207.
- (S)-dihydroorotate + Ubiquinone-8 -> Orotate + Ubiquinol-8 in the cytosol. dihydoorotic acid dehydrogenase (quinone8) (EC 1.3.5.2), encoded by 0000000.0.peg.605 and 0000000.0.peg.606.
- (S)-dihydroorotate + Menaquinone 8 -> Menaquinol 8 + Orotate in the cytosol. dihydroorotic acid (menaquinone-8) (EC 1.3.5.2), encoded by 411463.4.peg.605 and 411463.4.peg.606.
- (S)-dihydroorotate + O2 -> Hydrogen peroxide + Orotate in the cytosol. (S)-Dihydroorotateoxygen oxidoreductase (EC 1.3.3.1), encoded by 0000000.0.peg.605 and 0000000.0.peg.606.
- L-glutamine + H2O + 5-Phospho-alpha-D-ribose 1-diphosphate -> L-glutamate(1-) + Diphosphate + 5-Phospho-beta-D-ribosylamine in the cytosol. glutamine phosphoribosyldiphosphate amidotransferase (EC 2.4.2.14), encoded by 411463.4.peg.580.
- H2O + IMP + NAD+ -> H+ + NADH + Xanthosine 5'-phosphate in the cytosol. IMP dehydrogenase (EC 1.1.1.205), encoded by 411463.4.peg.240 or 411463.4.peg.362.
- ATP + L-glutamine + H2O + Xanthosine 5'-phosphate -> AMP + L-glutamate(1-) + GMP + 2 H+ + Diphosphate in the cytosol. GMP synthase (EC 6.3.5.2), encoded by 411463.4.peg.1144.
- dATP + GMP <-> dADP + GDP in the cytosol. guanylate kinase (GMPdATP) (EC 2.7.4.8), encoded by 0000000.0.peg.1455 or 0000000.0.peg.1898.
- H+ + Orotidine 5'-phosphate -> CO2 + UMP in the cytosol. orotidine-5'-phosphate decarboxylase (EC 4.1.1.23), encoded by 411463.4.peg.604.
- 5-amino-1-(5-phospho-D-ribosyl)imidazole-4-carboxylate + L-aspartate(1-) + ATP -> (S)-2-[5-Amino-1-(5-phospho-D-ribosyl)imidazole-4-carboxamido]succinate + ADP + H+ + phosphate in the cytosol. phosphoribosylaminoimidazolesuccinocarboxamide synthase (EC 6.3.2.6), encoded by 411463.4.peg.1611.
- ATP + N2-Formyl-N1-(5-phospho-D-ribosyl)glycinamide + L-glutamine + H2O -> ADP + 2-(Formamido)-N1-(5-phospho-D-ribosyl)acetamidine + L-glutamate(1-) + H+ + phosphate in the cytosol. phosphoribosylformylglycinamidine synthase (EC 1.1.1.21), encoded by 411463.4.peg.598.
- ATP + 2-(Formamido)-N1-(5-phospho-D-ribosyl)acetamidine -> ADP + 5-amino-1-(5-phospho-D-ribosyl)imidazole + 2 H+ + phosphate in the cytosol. phosphoribosylaminoimidazole synthase (EC 6.3.3.1), encoded by 411463.4.peg.613.
- alpha-D-Ribose 5-phosphate + uracil <-> H2O + Pseudouridine 5-phosphate in the cytosol. yUMP synthetase (EC 4.2.1.70), encoded by (0000000.0.peg.1565 and 0000000.0.peg.915) or (0000000.0.peg.1787 and 0000000.0.peg.29 and 0000000.0.peg.30).